L-glutamate degradation V (via hydroxyglutarate) in Faecalibacterium prausnitzii
Subsystem of Generated by homology with MetaCyc database (JunGeng/Microbiota-D3), a genome-scale metabolic model of Faecalibacterium prausnitzii. It holds 5 reactions and 5 genes.

1. acetyl-CoA C-acetyltransferase;acetoacetyl-CoA thiolase;acetyl-CoA acetyltransferase;acetoacetyl-CoA beta-ketothiolase, EC 2.3.1.9
   2 acetyl-CoA <=> acetoacetyl-CoA + CoA  (system)
   Genes: WP_005932742.1

2. (S)-3-hydroxybutyryl-CoA dehydrogenase;hydroxybutyryl-coA dehydrogenase;(S)-3-hydroxybutanoyl-CoA dehydrogeanse, EC 1.1.1.35
   NAD+ + (S)-3-hydroxybutanoyl-CoA <=> acetoacetyl-CoA + NADH + H+  (system)
   Genes: WP_005932746.1

3. butyryl-CoA dehydrogenase;butanoyl-CoA dehydrogenase, EC 1.3.8.1
   butanoyl-CoA + ETF-Oxidized + H+ <=> crotonyl-CoA + ETF-Reduced  (system)
   Genes: WP_005932748.1
   Evidence: PMID 13130521, 13319294, 13130522, 7601336

4. crotonyl-CoA hydratase;(S)-3-hydroxybutanoyl-CoA hydratase;crotonase;(S)-3-hydroxybutanoyl-CoA hydro-lyase (crotonoyl-CoA-forming);3-hydroxybutyryl-CoA dehydratase, EC 4.2.1.150
   (S)-3-hydroxybutanoyl-CoA <=> crotonyl-CoA + H2O  (system)
   Genes: WP_005932744.1

5. glutaconyl-CoA decarboxylase
   (E)-glutaconyl-CoA + H+ => CO2 + crotonyl-CoA  (system)
   Genes: WP_005932282.1